KBase model GCF_000730385.1, a genome-scale metabolic model of Alteromonas australica: subsystems with one or two reactions
The model file names no subsystems; reactions are grouped by the subsystem or pathway that their identifiers have in BiGG, VMH, KEGG or MetaCyc, so a group may be only a fragment of its pathway.

- NADP + (S)-3-Hydroxybutyryl-CoA <=> NADPH + H+ + Acetoacetyl-CoA in the cytosol. (S)-3-Hydroxybutanoyl-CoA:NADP+ oxidoreductase (EC 1.1.1.157), encoded by EP13_RS15020.
- H2O + 3-oxoadipate-enol-lactone => H+ + 3-Oxoadipate in the cytosol. 4-Carboxymethylbut-3-en-4-olide enol-lactonohydrolase (EC 3.1.1.24), encoded by EP13_RS01275 and EP13_RS17590.
Subsystem: Benzoate degradation

- H2O + ATP + GTP + Sulfate <=> Phosphate + PPi + GDP + H+ + APS in the cytosol. Sulfate adenyltransferase, encoded by cysD [EP13_RS06260] and cysN [EP13_RS06245].
- H2S2O3 + O-Acetyl-L-serine + trdrd => Acetate + H+ + Sulfite + L-Cysteine + trdox in the cytosol. O3-acetyl-L-serine:thiosulfate 2-amino-2-carboxyethyltransferase (reducing, L-cysteine-forming) (EC 2.5.1.47, 2.5.1.49), encoded by EP13_RS05545 and cysK [EP13_RS10530].
Subsystem: Cysteine Metabolism

- Glycerol-3-phosphate + Ubiquinone-8 => Glycerone-phosphate + Ubiquinol-8 in the cytosol. sn-glycerol 3-phosphate:ubiquinone-8 oxidoreductase (EC 1.1.5.3, 1.1.99.5), encoded by glpD [EP13_RS01175].
- Glycerol-3-phosphate + 2-Demethylmenaquinone 8 => Glycerone-phosphate + 2-Demethylmenaquinol 8 in the cytosol. anaerobic glycerol-3-phosphate dehydrogenase (EC 1.1.5.3, 1.1.99.5), encoded by glpD [EP13_RS01175].
Subsystem: glycerol-3-phosphate to cytochrome bo oxidase electron transfer

- D-Arabinose5-phosphate <=> D-Ribulose5-phosphate in the cytosol. D-arabinose-5-phosphate aldose-ketose-isomerase (EC 5.3.1.13), encoded by EP13_RS03765.
Subsystem: superpathway of (Kdo)2-lipid A biosynthesis

- H2O + PPi => 2 Phosphate + H+ in the cytosol. diphosphate phosphohydrolase (EC 3.6.1.1), encoded by ppa [EP13_RS01050].
Subsystem: (aminomethyl)phosphonate degradation

- 3 H+ + kdo2-lipid a + ADP-L-glycero-D-manno-heptose <=> ADP + heptosyl-kdo2-lipidA in the cytosol. heptosyltransferase I (LPS core synthesis) (EC 2.4.-.-), encoded by EP13_RS00305 and EP13_RS01965.
- ADP-L-glycero-D-manno-heptose + heptosyl-kdo2-lipidA => ADP + heptosyl-heptosyl-kdo2-lipidA in the cytosol. heptosyltransferase II (LPS core synthesis) (EC 2.-.-.-), no gene assigned.
Subsystem: Lipid A-core biosynthesis (E. coli K-12)

- H2O [cytosol] => H2O [extracellular space]. H2Ot5, no gene assigned.
- L-Lysine [cytosol] + H+ [extracellular space] <=> L-Lysine [extracellular space] + H+ [cytosol]. L-lysine transport out via proton antiport reversible, encoded by EP13_RS00865.
Subsystem: Transport, Vacuolar

- S-Dihydroorotate + Menaquinone 8 => Orotate + Menaquinol 8 in the cytosol. dihydroorotic acid (menaquinone-8) (EC 1.3.3.1), encoded by pyrD [EP13_RS09805].
Subsystem: Purine and Pyrimidine Biosynthesis

- L-Glutamate + L-3-Cyanoalanine <=> H2O + gamma-Glutamyl-beta-cyanoalanine in the cytosol. (5-Glutamyl)-peptide:amino-acid 5-glutamyltransferase (EC 2.3.2.2), encoded by EP13_RS07780 and ggt [EP13_RS10540] and ggt [EP13_RS02585] and ggt [EP13_RS02075].
Subsystem: Cyanoamino acid metabolism

- Isopentenyldiphosphate + all-trans-Hexaprenyl diphosphate => PPi + H+ + all-trans-Heptaprenyl diphosphate in the cytosol. trans-hexaprenyltranstransferase (EC 2.5.1.-, 2.5.1.30), encoded by ispB [EP13_RS02810].
Subsystem: Teichoic acid biosynthesis

- Glycerol-3-phosphate + strcoa => CoA + 1-octadecanoyl-sn-glycerol 3-phosphate in the cytosol. acyl-CoA:sn-glycerol-3-phosphate 1-O-acyltransferase (EC 2.3.1.15), encoded by plsB [EP13_RS18455] or (plsX [EP13_RS08330] and plsY [EP13_RS03375]).
Subsystem: superpathway of phospholipid biosynthesis I (bacteria)

- Sedoheptulose 1,7-bisphosphate <=> Glycerone-phosphate + D-Erythrose4-phosphate in the cytosol. Sedoheptulose 1,7-bisphosphate D-glyceraldehyde-3-phosphate-lyase (EC 4.1.2.-, 4.1.2.13), encoded by EP13_RS03980.
- D-fructose-6-phosphate + Glyceraldehyde3-phosphate <=> D-Xylulose5-phosphate + D-Erythrose4-phosphate in the cytosol. D-Fructose 6-phosphate:D-glyceraldehyde-3-phosphate glycolaldehyde transferase (EC 2.2.1.1), encoded by tkt [EP13_RS03965].
Subsystem: Carbon fixation in photosynthetic organisms

- ATP + NH3 + Undecaprenyl-diphospho-N-acetylmuramoyl-(N-acetylglucosamine)-L-alanyl-D-glutamyl-L-lysyl-D-alanyl-D-alanine => ADP + Phosphate + H+ + Undecaprenyl-diphospho-N-acetylmuramoyl-(N-acetylglucosamine)-L-alanyl-D-glutaminyl-L-lysyl-D-alanyl-D-alanine in the cytosol. Undecaprenyl-diphospho-N-acetylmuramoyl-(N-acetylglucosamine)- (EC 6.3.1.2), encoded by glnA [EP13_RS14910].
Subsystem: Peptidoglycan Metabolism

- H2O + Benzamide => NH3 + Benzoate in the cytosol. Acylamide aminohydrolase (EC 3.5.1.4), encoded by EP13_RS16965.
- H2O + 4-Nitrophenyl phosphate => Phosphate + PNP in the cytosol. 4-Nitrophenyl phosphate phosphohydrolase (EC 3.1.3.1, 3.1.3.2, 3.1.3.41), encoded by EP13_RS11615 and EP13_RS14270 and EP13_RS18905 and EP13_RS11610 and EP13_RS12830.
Subsystem: Aminobenzoate degradation

- 2 H+ + 2 O2- => O2 + H2O2 in the cytosol. Superoxide:superoxide oxidoreductase (EC 1.15.1.1), encoded by sodB [EP13_RS05960] or sodC [EP13_RS16890].
Subsystem: superoxide radicals degradation

- H2O + GTP => Formate + H+ + 7,8-Dihydroneopterin 3'-triphosphate in the cytosol. GTP 7,8-8,9-dihydrolase (EC 3.5.4.16), encoded by folE [EP13_RS16950].
- 1-4-Dihydroxy-2-naphthoate + Farnesylfarnesylgeraniol => CO2 + PPi + 2-Demethylmenaquinol 8 in the cytosol. 1,4-dihydroxy-2-naphthoate octaprenyltransferase (EC 2.5.1.74), no gene assigned.
Subsystem: superpathway of chorismate metabolism

- Fumarate + Menaquinol 8 <=> Succinate + Menaquinone 8 in the cytosol. fumarate reductase (EC 1.3.99.1), encoded by sdhA [EP13_RS09320] or (sdhC [EP13_RS09310] and sdhD [EP13_RS09315]) or (sdhA [EP13_RS09320] and EP13_RS09325).
- Fumarate + 2-Demethylmenaquinol 8 <=> Succinate + 2-Demethylmenaquinone 8 in the cytosol. fumarate reductase (EC 1.3.99.1), encoded by sdhA [EP13_RS09320] or (sdhC [EP13_RS09310] and sdhD [EP13_RS09315]) or (sdhA [EP13_RS09320] and EP13_RS09325).
Subsystem: Citric Acid Cycle

- Isopentenyldiphosphate + Farnesyldiphosphate => PPi + H+ + trans,trans,cis-Geranylgeranyl diphosphate in the cytosol. Farnesyl diphosphate:Isopentenyl diphosphate farnesyl cistransferase (EC 2.5.1.-), encoded by uppS [EP13_RS04680].
Subsystem: rubber biosynthesis

- NAD + ACTN <=> NADH + H+ + DTYL in the cytosol. Acetoin:NAD+ oxidoreductase (EC 1.1.1.-, 1.1.1.304, 1.1.1.5), encoded by EP13_RS15390.
- ATP + CoA + Acetoacetate => PPi + AMP + H+ + Acetoacetyl-CoA in the cytosol. Acetoacetate:CoA ligase (AMP-forming) (EC 6.2.1.16), encoded by EP13_RS11005 and fadD [EP13_RS11890] and EP13_RS03505 and EP13_RS04990.
Subsystem: Butanoate metabolism

- NADH + H+ + (2E)-Hexadecenoyl-CoA => NAD + Palmitoyl-CoA in the cytosol. acyl-CoA dehydrogenase (hexadecanoyl-CoA), encoded by fadE [EP13_RS10460] and EP13_RS13080.
Subsystem: Lipids

- ATP + L-Alanine + UDP-MurNAc => ADP + Phosphate + H+ + UDP-N-acetylmuramoyl-L-alanine in the cytosol. UDP-N-acetylmuramate:L-alanine ligase (ADP-forming) (EC 6.3.2.8), encoded by murC [EP13_RS14125].
- ATP + D-Glutamate + UDP-N-acetylmuramoyl-L-alanine => ADP + Phosphate + H+ + UDP-N-acetylmuramoyl-L-alanyl-D-glutamate in the cytosol. UDP-N-acetylmuramoyl-L-alanine:D-glutamate ligase(ADP-forming) (EC 6.3.2.9), encoded by murD [EP13_RS14140].
Subsystem: D-Glutamine and D-glutamate metabolism

- NAD + 6-Phospho-D-gluconate <=> NADH + CO2 + D-Ribulose5-phosphate in the cytosol. rxn11040 (EC 1.1.1.343, 1.1.1.44), encoded by gndA [EP13_RS11170].
Subsystem: heterolactic fermentation

- ADP [cytosol] + Phosphate [cytosol] + 4 H+ [extracellular space] <=> H2O [cytosol] + ATP [cytosol] + 3 H+ [cytosol]. F(1)-ATPase (EC 3.6.3.14, 7.1.2.2), encoded by EP13_RS18745 and atpA [EP13_RS18720] and atpG [EP13_RS18715] and atpH [EP13_RS18725] and EP13_RS18705 and atpD [EP13_RS18710].
Subsystem: ATP biosynthesis

- S-Adenosyl-L-methionine + UroporphyrinogenIII <=> S-Adenosyl-homocysteine + H+ + Precorrin 1 in the cytosol. S-adenosyl-L-methionine:uroporphyrinogen-III C-methyltransferase (EC 2.1.1.107), encoded by cysG [EP13_RS03040] and cobA [EP13_RS03210].
- S-Adenosyl-L-methionine + Precorrin 1 <=> S-Adenosyl-homocysteine + Precorrin 2 in the cytosol. S-adenosyl-L-methionine:precorrin-1 C-methyltransferase (EC 2.1.1.107), encoded by cysG [EP13_RS03040] and cobA [EP13_RS03210].
Subsystem: adenosylcobalamin biosynthesis II (aerobic)

- D-Lactate + Ubiquinone-8 => Pyruvate + Ubiquinol-8 in the cytosol. D-lactate dehydrogenase (EC 1.1.-.-, 1.1.2.4, 1.1.5.-), encoded by EP13_RS09450.
Subsystem: superpathway of methylglyoxal degradation

- NADH + H+ + Ubiquinone-8 => NAD + Ubiquinol-8 in the cytosol. dihydronicotinamide adenine dinucleotide-coenzyme Q reductase (EC 1.6.5.2, 1.6.5.3, 1.6.5.9), encoded by EP13_RS17610.
- Succinate + Ubiquinone-8 <=> Fumarate + Ubiquinol-8 in the cytosol. fumarate reductase complex (i.e. FRD, involved in anaerobic respiration, repressed in aerobic respiration) (EC 1.3.5.1, 1.3.99.1), encoded by sdhA [EP13_RS09320] or (sdhC [EP13_RS09310] and sdhD [EP13_RS09315]) or (sdhA [EP13_RS09320] and EP13_RS09325).
Subsystem: aerobic respiration I (cytochrome c)

- Isopentenyldiphosphate + Geranylgeranyl diphosphate => PPi + H+ + pendp in the cytosol. geranylgeranyl-diphosphate:isopentenyl-diphosphate transtransferase (EC 2.5.1.81), encoded by ispB [EP13_RS02810].
Subsystem: ophiobolin F biosynthesis

- H2O + N-Formylkynurenine <=> Formate + H+ + L-Kynurenine in the cytosol. N-Formyl-L-kynurenine amidohydrolase (EC 3.5.1.9), encoded by EP13_RS15025.
- H2O + Indole-3-acetamide => NH3 + Indoleacetate in the cytosol. Indole-3-acetamide amidohydrolase (EC 3.5.1.4), encoded by EP13_RS16965.
Subsystem: Tryptophan metabolism

- UDP-N-acetylglucosamine + Undecaprenylphosphate <=> UMP + Undecaprenyl diphospho N-acetyl-glucosamine in the cytosol. UDP-N-acetyl-D-glucosamine:undecaprenyl-phosphate N-acetyl-D-glucosamine phosphotransferase (EC 2.7.8.33), encoded by wecA [EP13_RS04530].
Subsystem: enterobacterial common antigen biosynthesis

- Isopentenyldiphosphate + pendp => PPi + H+ + all-trans-Hexaprenyl diphosphate in the cytosol. PPTT (EC 2.5.1.-, 2.5.1.33), encoded by ispB [EP13_RS02810].
Subsystem: Quinone Biosynthesis

- NADH + H+ + (2E)-Hexenoyl-CoA => NAD + Hexanoyl-CoA in the cytosol. trans-2-hexenoyl-CoA  reductase (NAD+) (EC 1.3.1.44), encoded by fadE [EP13_RS10460] and EP13_RS13080.
Subsystem: pyruvate fermentation to hexanol (engineered)

- ATP + CoA + ocdca => PPi + AMP + H+ + strcoa in the cytosol. acyl-coenzyme A ligase (EC 6.2.1.3), encoded by fadD [EP13_RS11890] and EP13_RS11005 and EP13_RS03505 and EP13_RS04990.
- ATP + CoA + Myristic acid => PPi + AMP + H+ + Myristoyl-CoA in the cytosol. acyl-coenzyme A ligase (EC 6.2.1.3), encoded by fadD [EP13_RS11890] and EP13_RS11005 and EP13_RS03505 and EP13_RS04990.
Subsystem: long-chain fatty acid activation

- FADH2 + Methacrylyl-CoA => FAD + H+ + Isobutyryl-CoA in the cytosol. isobutyryl-CoA dehydrogenase (EC 1.3.8.-), encoded by EP13_RS09480.
Subsystem: L-valine degradation I

- NAD + 3-Hydroxyisobutyrate <=> NADH + H+ + 3-Oxo-2-methylpropanoate in the cytosol. 3-Hydroxy-2-methylpropanoate:NAD+ oxidoreductase (EC 1.1.1.31), encoded by (EP13_RS14250 and mmsB [EP13_RS09490]) or (EP13_RS08370 and fadJ [EP13_RS06325] and fadB [EP13_RS02790] and EP13_RS08955).
Subsystem: Valine, leucine, and isoleucine metabolism

- Fumarate + FADH2 => FAD + Succinate + H+ in the cytosol. Succinate:(acceptor) oxidoreductase (EC 1.3.99.1), encoded by sdhC [EP13_RS09310] or sdhD [EP13_RS09315] or (EP13_RS09325 and sdhA [EP13_RS09320]).
Subsystem: Carbon fixation pathways in prokaryotes

- NAD + CoA + 2-Oxoglutarate <=> NADH + CO2 + Succinyl-CoA in the cytosol. 2-Oxoglutarate dehydrogenase complex (EC 1.2.1.M9, 1.2.4.2, 1.8.1.4), encoded by sucA [EP13_RS09330] or odhB [EP13_RS09335].
Subsystem: superpathway of cytosolic glycolysis (plants), pyruvate dehydrogenase and TCA cycle

- H+ [extracellular space] + K+ [cytosol] <=> H+ [cytosol] + K+ [extracellular space]. potassium transport out via proton antiport (EC 2.A.37.-.-), encoded by EP13_RS00080.
Subsystem: Channel-type facilitator

- H2O + Acrylamide => NH3 + Acrylate in the cytosol. AMID5 (EC 3.5.1.4), encoded by EP13_RS16965.
Subsystem: Styrene degradation

- H2O + DKDI => H+ + DKH in the cytosol. rxn03931 (EC 3.7.1.-), encoded by iolD [EP13_RS13870].
Subsystem: Inositol Metabolism

- AMP + Triphosphate <=> ADP + PPi in the cytosol. adenylate kinase (Inorganic triphosphate), encoded by adk [EP13_RS12025].
Subsystem: Nucleotide Metabolism

- S-Dihydroorotate + Ubiquinone-8 => Orotate + Ubiquinol-8 in the cytosol. (S)-dihydroorotate:quinone oxidoreductase (EC 1.3.3.1, 1.3.5.2), encoded by pyrD [EP13_RS09805].
Subsystem: superpathway of histidine, purine, and pyrimidine biosynthesis

- K+ [extracellular space] <=> K+ [cytosol]. Potassium uptake (EC 1.A.1.-.-), encoded by EP13_RS08425 and EP13_RS15425 and EP13_RS07805 and EP13_RS11740.
Subsystem: Transport, Outer Membrane Porin

- ATP + Sedoheptulose7-phosphate <=> ADP + H+ + Sedoheptulose 1,7-bisphosphate in the cytosol. ATP:Sedoheptulose 7-phosphate 1-phosphotransferase (EC 2.7.1.11), encoded by EP13_RS09555.
Subsystem: sedoheptulose bisphosphate bypass

- NADP + D-glucose-6-phosphate <=> NADPH + H+ + 6-phospho-D-glucono-1-5-lactone in the cytosol. D-glucose-6-phosphate:NADP+ 1-oxidoreductase (EC 1.1.1.363, 1.1.1.49), encoded by zwf [EP13_RS11220].
Subsystem: pentose phosphate pathway (oxidative branch) I

- ATP + CoA + octadecenoate => PPi + AMP + Octadecenoyl-CoA in the cytosol. fatty-acid--CoA ligase (octadecenoate), encoded by fadD [EP13_RS11890] and EP13_RS11005 and EP13_RS03505 and EP13_RS04990.
Subsystem: Fatty acid activation

- 16 NADPH + 15 H+ + Acetoacetyl-ACP + 7 Malonyl-acyl-carrierprotein- => 8 H2O + 16 NADP + 7 CO2 + 7 ACP + Octadecanoyl-ACP in the cytosol. Fatty acid biosynthesis (n-C18:0), no gene assigned.
Subsystem: Fatty acid synthesis

- Pyruvate + L-Aspartate4-semialdehyde => 2 H2O + H+ + Dihydrodipicolinate in the cytosol. L-Aspartate-4-semialdehyde hydro-lyase (adding pyruvate and cyclizing) (EC 4.2.1.52), no gene assigned.
Subsystem: L-lysine biosynthesis I

- H2O + NADP + p-Hydroxybenzaldehyde => NADPH + 2 H+ + 4-Hydroxybenzoate in the cytosol. 4-Hydroxybenzaldehyde:NADP+ oxidoreductase (EC 1.2.1.7), no gene assigned.
Subsystem: Toluene degradation